One subsystem of AGORA2 Hafnia alvei FB1, a genome-scale metabolic model of Hafnia alvei FB1, version 2.01: 22 reactions and 26 genes.
Reactions are grouped by the subsystem they have in other AGORA2 strains.

- Citrate ⇌ cis-Aconitate + Water in the cytoplasm. aconitase (half-reaction A, Citrate hydro-lyase) (EC 4.2.1.3), encoded by AT03_RS18045 or (AT03_RS12200 and unknown gene).
- cis-Aconitate + Water ⇌ Isocitrate in the cytoplasm. aconitase (half-reaction B, Isocitrate hydro-lyase) (EC 4.2.1.3), encoded by AT03_RS18045 or (AT03_RS12200 and unknown gene).
- Isocitrate → glyoxylate + Succinate in the cytoplasm. Isocitrate lyase (EC 4.1.3.1), encoded by AT03_RS20050.
- Flavin adenine dinucleotide oxidized + Succinate ⇌ Flavin adenine dinucleotide reduced + Fumarate in the cytoplasm. succinate dehydrogenase (EC 1.3.5.2), encoded by AT03_RS06850 or AT03_RS06855 or (unknown gene and (AT03_RS06865 or AT03_RS03110) and (AT03_RS03115 or AT03_RS06860)) or AT03_RS03100 or AT03_RS03105.
- Fumarate + Menaquinol 8 → Menaquinone 8 + Succinate in the cytoplasm. fumarate reductase (EC 1.3.99.1), encoded by AT03_RS03115 or AT03_RS06860 or (AT03_RS03105 and AT03_RS06850 and AT03_RS03100 and unknown genes and AT03_RS06855) or ((AT03_RS03115 or AT03_RS06860) and (AT03_RS06865 or AT03_RS03110)).
- L-malate + Menaquinone 8 → Menaquinol 8 + Oxaloacetate in the cytoplasm. Malate dehydrogenase (menaquinone 8 as acceptor) (EC 1.1.5.4), encoded by AT03_RS09195.
- L-malate + Nicotinamide adenine dinucleotide ⇌ proton + Nicotinamide adenine dinucleotide - reduced + Oxaloacetate in the cytoplasm. Malate Dehydrogenase (EC 1.1.1.299, 1.1.1.37), encoded by AT03_RS03380.
- Citrate + Coenzyme A + proton ⇌ Acetyl-CoA + Water + Oxaloacetate in the cytoplasm. Oxaloacetate synthase, reversible (EC 2.3.3.1, 2.3.3.3, 4.1.3.7), encoded by AT03_RS06845.
- ATP + Oxaloacetate → ADP + Carbon dioxide + Phosphoenolpyruvate in the cytoplasm. phosphoenolpyruvate carboxykinase (EC 4.1.1.49), encoded by AT03_RS20630.
- Ubiquinone-8 + Succinate → Fumarate + Ubiquinol-8 in the cytoplasm. succinate dehydrogenase (irreversible) (EC 1.3.5.2), encoded by AT03_RS03115 or AT03_RS06860 or (AT03_RS03105 and AT03_RS06850 and AT03_RS03100 and AT03_RS06855 and unknown genes or ((AT03_RS06865 or AT03_RS03110) and (AT03_RS03115 or AT03_RS06860)).
- 2-Demethylmenaquinol 8 + Fumarate → 2-Demethylmenaquinone 8 + Succinate in the cytoplasm. fumarate reductase (EC 1.3.99.1), encoded by AT03_RS06860 or AT03_RS03115 or (AT03_RS06855 and unknown genes and AT03_RS06850 and AT03_RS03100 and AT03_RS03105) or ((AT03_RS03115 or AT03_RS06860) and (AT03_RS03110 or AT03_RS06865)).
- ATP + Coenzyme A + Succinate ⇌ ADP + hydrogenphosphate + Succinyl-CoA in the cytoplasm. succinyl-CoA synthetase (ADP-forming) (EC 6.2.1.5), encoded by AT03_RS06885 and AT03_RS06880.
- dihydrolipoamide + Succinyl-CoA → S-Succinyldihydrolipoamide + Coenzyme A in the cytoplasm. succinyl-CoA:enzyme N6-(dihydrolipoyl)lysine S-succinyltransferase, irreversible, encoded by AT03_RS06875.
- 3-Carboxy-1-hydroxypropyl-ThPP + lipoamide ⇌ S-Succinyldihydrolipoamide + Thiamine diphosphate in the cytoplasm. 3-Carboxy-1-hydroxypropyl-ThPP:lipoamide (EC 1.2.4.2), encoded by AT03_RS06870.
- 2-Oxoglutarate + proton + Thiamine diphosphate → 3-Carboxy-1-hydroxypropyl-ThPP + Carbon dioxide in the cytoplasm. 2-oxoglutarate dehydrogenase (EC 1.2.4.2), encoded by AT03_RS06870.
- Fumarate + Ubiquinol-8 → Ubiquinone-8 + Succinate in the cytoplasm. fumarate reductase (EC 1.3.99.1), no gene assigned.
- Fumarate + Water ⇌ L-malate in the cytoplasm. Fumarase (EC 4.2.1.2), encoded by AT03_RS13020 or AT03_RS08700 or AT03_RS11225.
- Flavin adenine dinucleotide oxidized + L-malate → Flavin adenine dinucleotide reduced + Oxaloacetate in the cytoplasm. (S)-Malate:FAD oxidoreductase, irreversible, encoded by AT03_RS09195.
- L-malate + Ubiquinone-8 → Oxaloacetate + Ubiquinol-8 in the cytoplasm. Malate dehydrogenase (ubiquinone 8 as acceptor) (EC 1.1.5.4), encoded by AT03_RS09195.
- L-malate + Nicotinamide adenine dinucleotide → Carbon dioxide + Nicotinamide adenine dinucleotide - reduced + Pyruvate in the cytoplasm. malic enzyme (NAD) (EC 1.1.1.38), encoded by AT03_RS07500.
- Citrate → Acetate + Oxaloacetate in the cytoplasm. Citrate Lyase (EC 4.1.3.6), encoded by AT03_RS02595 or AT03_RS02590 or AT03_RS02600.
- Flavin adenine dinucleotide reduced + Ubiquinone-8 ⇌ Flavin adenine dinucleotide oxidized + Ubiquinol-8 in the cytoplasm. succinate dehyrdogenase (EC 1.3.99.1), encoded by ((AT03_RS03115 or AT03_RS06860) and (AT03_RS03110 or AT03_RS06865)) or AT03_RS06850 or AT03_RS06855.

Genes: AT03_RS06870, AT03_RS18045, AT03_RS12200, AT03_RS02595, AT03_RS02590, AT03_RS02600, AT03_RS03115, AT03_RS06860, AT03_RS03105, AT03_RS06850, AT03_RS03100, AT03_RS06855, AT03_RS06865, AT03_RS03110, AT03_RS13020, AT03_RS08700, AT03_RS11225, AT03_RS20050, AT03_RS09195, AT03_RS03380, AT03_RS07500, AT03_RS06845, AT03_RS20630, AT03_RS06885, AT03_RS06880, AT03_RS06875

Subsystem: Citric acid cycle